sma_target_model_sco (kaist-sbml/gem): Glycerophospholipid metabolism
Organism: an organism or community that the file does not name
5 reactions and 17 genes.

1. Phosphatidylcholine cholinephosphohydrolase (R01312)
   phosphatidylcholine + H2O <=> 1,2-diacyl-sn-glycerol + H+ + choline phosphate  (cytoplasm)
   Genes: SAP1_RS09095 or SAP1_RS30845

2. Phosphatidylethanolamine ethanolaminephosphohydrolase (R02052)
   1,2-diacyl-sn-glycerol + phosphoethanolamine + H+ <=> H2O + phosphatidylethanolamine zwitterion  (cytoplasm)
   Genes: SAP1_RS09095 or SAP1_RS30845

3. phosphatidylethanolamine 2-acylhydrolase (R02053)
   1-Acyl-sn-glycero-3-phosphoethanolamine + Fatty <=> H2O + phosphatidylethanolamine zwitterion  (cytoplasm)
   Genes: SAP1_RS29895 or SAP1_RS05900 or SAP1_RS17315 or SAP1_RS36460 or SAP1_RS11110 or SAP1_RS35725 or SAP1_RS20135 or SAP1_RS10390 or SAP1_RS37660 or SAP1_RS32870 or SAP1_RS10980 or SAP1_RS08710 or SAP1_RS18205 or SAP1_RS33890 or SAP1_RS26820

4. Phosphatidylglycerol cholinephosphohydrolase (R02027)
   1,2-diacyl-sn-glycerol + H+ + Glycerol 3-phosphate <=> a phosphatidylglycerol + H2O  (cytoplasm)
   Genes: SAP1_RS09095 or SAP1_RS30845

5. phosphatidylcholine 2-acylhydrolase (R01315)
   phosphatidylcholine + H2O <=> 1-Acyl-sn-glycero-3-phosphocholine + Fatty + H+  (cytoplasm)
   Genes: SAP1_RS29895 or SAP1_RS05900 or SAP1_RS17315 or SAP1_RS36460 or SAP1_RS11110 or SAP1_RS35725 or SAP1_RS20135 or SAP1_RS10390 or SAP1_RS37660 or SAP1_RS32870 or SAP1_RS10980 or SAP1_RS08710 or SAP1_RS18205 or SAP1_RS33890 or SAP1_RS26820